Cardiolipin Biosynthesis CL(16:0/18:0/i-18:0/i-24:0) (SMP0636984)

Organism: Rattus norvegicus
Category: Metabolite Pathway / Metabolic
Propagated by homology from SMP0206110

Summary
Cardiolipin (CL) is an important component of the inner mitochondrial membrane where it constitutes about 20% of the total lipid composition. It is essential for the optimal function of numerous enzymes that are involved in mitochondrial energy metabolism (Wikipedia). Cardiolipin biosynthesis occurs mainly in the mitochondria, but there also exists an alternative synthesis route for CDP-diacylglycerol that takes place in the endoplasmic reticulum. This second route may supplement this pathway. All membrane-localized enzymes are coloured dark green in the image. First, dihydroxyacetone phosphate (or glycerone phosphate) from glycolysis is used by the cytosolic enzyme glycerol-3-phosphate dehydrogenase [NAD(+)] to synthesize sn-glycerol 3-phosphate. Second, the mitochondrial outer membrane enzyme glycerol-3-phosphate acyltransferase esterifies an acyl-group to the sn-1 position of sn-glycerol 3-phosphate to form 1-acyl-sn-glycerol 3-phosphate (lysophosphatidic acid or LPA). Third, the enzyme 1-acyl-sn-glycerol-3-phosphate acyltransferase converts LPA into phosphatidic acid (PA or 1,2-diacyl-sn-glycerol 3-phosphate) by esterifying an acyl-group to the sn-2 position of the glycerol backbone. PA is then transferred to the inner mitochondrial membrane to continue cardiolipin synthesis. Fourth, magnesium-dependent phosphatidate cytidylyltransferase catalyzes the conversion of PA into CDP-diacylglycerol. Fifth, CDP-diacylglycerol--glycerol-3-phosphate 3-phosphatidyltransferase synthesizes phosphatidylglycerophosphate (PGP). Sixth, phosphatidylglycerophosphatase and protein-tyrosine phosphatase dephosphorylates PGP to form phosphatidylglycerol (PG). Last, cardiolipin synthase catalyzes the synthesis of cardiolipin by transferring a phosphatidyl group from a second CDP-diacylglycerol to PG. It requires a divalent metal cation cofactor.

References
PMID 15057822, PMID 22673903, PMID 15489334, PMID 15632090